Central Metabolism in an organism or community that the file does not name
Subsystem of P2_A11 (Mvgnu/glyclact), a genome-scale metabolic model of an organism or community that the file does not name. It holds 4 reactions and 3 genes.
The model file names no subsystems; reactions are grouped by the subsystem or pathway that their identifiers have in BiGG, VMH, KEGG or MetaCyc, so a group may be only a fragment of its pathway.

reaction | equation | compartment | EC | gene rule | PMID
13PPDH: 1,3-propanediol dehydrogenase | 3-Hydroxypropanal + H+ + NADH <-> 1,3-Propanediol + NAD+ | cytosol | 1.1.1.202 | BBACCPMK_02764 | -
IBTMr: Isobutyryl-CoA mutase | Butanoyl-CoA <-> Isobutyryl-CoA | cytosol | 5.4.99.13 | - | -
INS2D: Inositol 2-dehydrogenase | Myo-Inositol + NAD+ -> 2-Inosose + H+ + NADH | cytosol | 1.1.1.18 | BBACCPMK_03532 or BBACCPMK_03534 | -
VACOAI: Vinylacetyl-CoA Delta-isomerase | Vinylacetyl-CoA <-> Crotonoyl-CoA | cytosol | 5.3.3.3 | - | -